model_spneumoniaeR6 (BioSystemsUM/biomeneco): Valine, leucine and isoleucine biosynthesis
Organism: an organism or community that the file does not name
14 reactions and 8 genes.

1. (2R,3S)-3-Isopropylmalate+NAD+=>(2S)-2-Isopropyl-3-oxosuccinate+NADH+H+ (R04426_C3_cytop), EC 1.1.1.85
   (2R,3S)-3-Isopropylmalate + NAD+ -> NADH + (2S)-2-Isopropyl-3-oxosuccinate + H+  (cytoplasmic)
   Genes: leuB

2. (2S)-2-Isopropyl-3-oxosuccinate=>4-Methyl-2-oxopentanoate+CO2 (R01652_C3_cytop), EC 1.1.1.85
   (2S)-2-Isopropyl-3-oxosuccinate -> 4-Methyl-2-oxopentanoate + CO2  (cytoplasmic)
   Genes: leuB or spr1140

3. 4-Methyl-2-oxopentanoate+L-Glutamate=>L-Leucine+2-Oxoglutarate (R01090_C3_cytop), EC 2.6.1.42, 2.6.1.6
   4-Methyl-2-oxopentanoate + L-Glutamate -> 2-Oxoglutarate + L-Leucine  (cytoplasmic)
   Genes: ilvE

4. (R)-2,3-Dihydroxy-3-methylpentanoate+NADP+<=>(R)-3-Hydroxy-3-methyl-2-oxopentanoate+NADPH+H+ (R05068_C3_cytop), EC 1.1.1.86
   NADP+ + (R)-2,3-Dihydroxy-3-methylpentanoate <-> H+ + NADPH + (R)-3-Hydroxy-3-methyl-2-oxopentanoate  (cytoplasmic)
   Genes: ilvC

5. (S)-2-Aceto-2-hydroxybutanoate<=>(R)-3-Hydroxy-3-methyl-2-oxopentanoate (R05069_C3_cytop), EC 1.1.1.86, 5.4.99.3
   (S)-2-Aceto-2-hydroxybutanoate <-> (R)-3-Hydroxy-3-methyl-2-oxopentanoate  (cytoplasmic)
   Genes: ilvC

6. (R)-2,3-Dihydroxy-3-methylpentanoate=>(S)-3-Methyl-2-oxopentanoicacid+H2O (R05070_C3_cytop), EC 4.2.1.9
   (R)-2,3-Dihydroxy-3-methylpentanoate -> H2O + (S)-3-Methyl-2-oxopentanoic acid  (cytoplasmic)
   Genes: ilvD

7. (S)-3-Methyl-2-oxopentanoicacid+L-Glutamate=>L-Isoleucine+2-Oxoglutarate (R02199_C3_cytop), EC 2.6.1.42
   (S)-3-Methyl-2-oxopentanoic acid + L-Glutamate -> 2-Oxoglutarate + L-Isoleucine  (cytoplasmic)
   Genes: ilvE

8. L-Threonine=>2-Oxobutanoate+NH3 (R00996_C3_cytop), EC 4.3.1.19
   L-Threonine -> NH3 + 2-Oxobutanoate  (cytoplasmic)
   Genes: ilvA

9. Pyruvate+2-Oxobutanoate=>(S)-2-Aceto-2-hydroxybutanoate+CO2 (R08648_C3_cytop), EC 2.2.1.6
   Pyruvate + 2-Oxobutanoate -> (S)-2-Aceto-2-hydroxybutanoate + CO2  (cytoplasmic)
   Genes: ilvB and ilvH

10. 2Pyruvate=>(S)-2-Acetolactate+CO2 (R00226_C3_cytop), EC 2.2.1.6
   2 Pyruvate -> (S)-2-Acetolactate + CO2  (cytoplasmic)
   Genes: ilvB and ilvH

11. (S)-2-Acetolactate=>3-Hydroxy-3-methyl-2-oxobutanoicacid (R05071_C3_cytop), EC 1.1.1.86, 5.4.99.3
   (S)-2-Acetolactate -> 3-Hydroxy-3-methyl-2-oxobutanoic acid  (cytoplasmic)
   Genes: ilvC

12. 3-Hydroxy-3-methyl-2-oxobutanoicacid+NADPH+H+=>(R)-2,3-Dihydroxy-3-methylbutanoate+NADP+ (R04440_C3_cytop), EC 1.1.1.86
   3-Hydroxy-3-methyl-2-oxobutanoic acid + H+ + NADPH -> NADP+ + (R)-2,3-Dihydroxy-3-methylbutanoate  (cytoplasmic)
   Genes: ilvC

13. (R)-2,3-Dihydroxy-3-methylbutanoate=>3-Methyl-2-oxobutanoicacid+H2O (R04441_C3_cytop), EC 4.2.1.9
   (R)-2,3-Dihydroxy-3-methylbutanoate -> H2O + 3-Methyl-2-oxobutanoic acid  (cytoplasmic)
   Genes: ilvD

14. 3-Methyl-2-oxobutanoicacid+L-Glutamate=>L-Valine+2-Oxoglutarate (R01214_C3_cytop), EC 2.6.1.42, 2.6.1.6
   3-Methyl-2-oxobutanoic acid + L-Glutamate -> L-Valine + 2-Oxoglutarate  (cytoplasmic)
   Genes: ilvE